One subsystem of gaz_fluxes_update (AzizBenA/iABA974_SoF1_GEM), a genome-scale metabolic model of an organism or community that the file does not name: 47 reactions and 37 genes.
The model file names no subsystems; reactions are grouped by the subsystem or pathway that their identifiers have in BiGG, VMH, KEGG or MetaCyc, so a group may be only a fragment of its pathway.

- (R)-3-Hydroxytetradecanoyl-[acyl-carrier protein] -> H2O + Trans-Tetradec-2-enoyl-[acyl-carrier protein] in the cytosol. 3-hydroxyacyl-[acyl-carrier-protein] dehydratase (n-C14:0) (EC 2.3.1.-, 2.3.1.85, 2.3.1.86, 4.2.1.59, 4.2.1.61), encoded by AAFOLC_02425 or AAFOLC_15765.
- H+ + NADH + Trans-Tetradec-2-enoyl-[acyl-carrier protein] -> Myristoyl-ACP (n-C14:0ACP) + NAD+ in the cytosol. Enoyl-[acyl-carrier-protein] reductase (NADH) (n-C14:0) (EC 2.3.1.-), encoded by AAFOLC_02415 or AAFOLC_17860.
- H+ + NADPH + Trans-Tetradec-2-enoyl-[acyl-carrier protein] -> Myristoyl-ACP (n-C14:0ACP) + NADP+ in the cytosol. Enoyl-[acyl-carrier-protein] reductase (NADPH) (n-C14:0) (EC 2.3.1.86), encoded by AAFOLC_02415 or AAFOLC_17860.
- Acetoacetyl-ACP + H+ + NADPH <-> (3R)-3-Hydroxyacyl-[acyl-carrier protein] + NADP+ in the cytosol. 3-oxoacyl-[acyl-carrier-protein] reductase (n-C4:0) (EC 1.1.1.100), encoded by AAFOLC_02595 or AAFOLC_03545 or AAFOLC_04950 or AAFOLC_07995 or AAFOLC_09690.
- (3R)-3-Hydroxyacyl-[acyl-carrier protein] -> But-2-enoyl-[acyl-carrier protein] + H2O in the cytosol. 3-hydroxyacyl-[acyl-carrier-protein] dehydratase (n-C4:0) (EC 4.2.1.58), encoded by AAFOLC_02425 or AAFOLC_15765.
- 2 D-Alanine + ATP <-> ADP + D-Alanyl-D-alanine + H+ + Phosphate in the cytosol. D-alanine-D-alanine ligase (reversible) (EC 6.3.2.4), encoded by AAFOLC_22450.
- D-Alanyl-D-alanine + ATP + UDP-N-acetylmuramoyl-L-alanyl-D-gamma-glutamyl-meso-2,6-diaminopimelate -> ADP + H+ + Phosphate + UDP-N-acetylmuramoyl-L-alanyl-D-glutamyl-meso-2,6-diaminopimeloyl-D-alanyl-D-alanine in the cytosol. UDP-N-acetylmuramoyl-L-alanyl-D-glutamyl-meso-2,6-diaminopimeloyl-D-alanyl-D-alanine synthetase (EC 6.3.2.10), encoded by AAFOLC_02730.
- Undecaprenyl phosphate + UDP-N-acetylmuramoyl-L-alanyl-D-glutamyl-meso-2,6-diaminopimeloyl-D-alanyl-D-alanine -> Undecaprenyl-diphospho-N-acetylmuramoyl-L-alanyl-D-glutamyl-meso-2,6-diaminopimeloyl-D-alanyl-D-alanine + UMP in the cytosol. Phospho-N-acetylmuramoyl-pentapeptide-transferase (meso-2,6-diaminopimelate) (EC 2.7.8.13), encoded by AAFOLC_02725.
- UDP-N-acetyl-D-glucosamine + Undecaprenyl-diphospho-N-acetylmuramoyl-L-alanyl-D-glutamyl-meso-2,6-diaminopimeloyl-D-alanyl-D-alanine -> H+ + Undecaprenyl-diphospho-N-acetylmuramoyl-(N-acetylglucosamine)-L-ala-D-glu-meso-2,6-diaminopimeloyl-D-ala-D-ala + UDP in the cytosol. UDP-N-acetylglucosamine-N-acetylmuramyl-(pentapeptide)pyrophosphoryl-undecaprenol N-acetylglucosamine transferase (EC 2.4.1.227), encoded by AAFOLC_03470.
- Ethanolamine -> Acetaldehyde + Ammonium in the cytosol. Ethanolamine ammonia-lyase (EC 4.3.1.7), encoded by AAFOLC_13540 or AAFOLC_18500 or (AAFOLC_13535 and AAFOLC_13540).
- ATP [cytosol] + CoA [cytosol] + Decanoate (n-C10:0) [periplasm] + H+ [periplasm] -> AMP [cytosol] + Decanoyl-CoA (n-C10:0CoA) [cytosol] + H+ [cytosol] + Diphosphate [cytosol]. Fatty-acid-CoA ligase (decanoate transport via vectoral Co-A coupling), encoded by AAFOLC_02280 or AAFOLC_04705 or AAFOLC_17875 or AAFOLC_20940.
- Decanoyl-CoA (n-C10:0CoA) + H2O -> CoA + Decanoate (n-C10:0) + H+ in the cytosol. Fatty-acid-CoA thioesterase (decanoate) (EC 3.1.2.2), encoded by AAFOLC_00890.
- ATP [cytosol] + CoA [cytosol] + Dodecanoate (n-C12:0) [periplasm] + H+ [periplasm] -> AMP [cytosol] + Dodecanoyl-CoA (n-C12:0CoA) [cytosol] + H+ [cytosol] + Diphosphate [cytosol]. Fatty-acid-CoA ligase (dodecanoate transport via vectoral Co-A coupling), encoded by AAFOLC_02280 or AAFOLC_04705 or AAFOLC_17875 or AAFOLC_20940.
- Dodecanoyl-CoA (n-C12:0CoA) + H2O -> CoA + Dodecanoate (n-C12:0) + H+ in the cytosol. Fatty-acid-CoA thioesterase (dodecanoate) (EC 3.1.2.2), encoded by AAFOLC_00890.
- ATP [cytosol] + CoA [cytosol] + H+ [periplasm] + Tetradecanoate (n-C14:0) [periplasm] -> AMP [cytosol] + H+ [cytosol] + Diphosphate [cytosol] + Tetradecanoyl-CoA (n-C14:0CoA) [cytosol]. Fatty-acid-CoA ligase (tetradecanoate transport via vectoral Co-A coupling), encoded by AAFOLC_02280 or AAFOLC_04705 or AAFOLC_17875 or AAFOLC_20940.
- H2O + Tetradecanoyl-CoA (n-C14:0CoA) -> CoA + H+ + Tetradecanoate (n-C14:0) in the cytosol. Fatty-acid-CoA thioesterase (tetradecanoate) (EC 3.1.2.2), encoded by AAFOLC_00890.
- ATP [cytosol] + CoA [cytosol] + H+ [periplasm] + Tetradecenoate (n-C14:1) [periplasm] -> AMP [cytosol] + H+ [cytosol] + Diphosphate [cytosol] + Tetradecenoyl-CoA (n-C14:1CoA) [cytosol]. Fatty-acid-CoA ligase (tetradecenoate transport via vectoral Co-A coupling), encoded by AAFOLC_02280 or AAFOLC_04705 or AAFOLC_17875 or AAFOLC_20940.
- H2O + Tetradecenoyl-CoA (n-C14:1CoA) -> CoA + H+ + Tetradecenoate (n-C14:1) in the cytosol. Fatty-acid-CoA thioesterase (tetradecenoate), encoded by AAFOLC_00890.
- ATP [cytosol] + CoA [cytosol] + H+ [periplasm] + Hexadecanoate (n-C16:0) [periplasm] -> AMP [cytosol] + H+ [cytosol] + Palmitoyl-CoA (n-C16:0CoA) [cytosol] + Diphosphate [cytosol]. Fatty-acid-CoA ligase (hexadecanoate transport via vectoral Co-A coupling), encoded by AAFOLC_02280 or AAFOLC_04705 or AAFOLC_17875 or AAFOLC_20940.
- H2O + Palmitoyl-CoA (n-C16:0CoA) -> CoA + H+ + Hexadecanoate (n-C16:0) in the cytosol. Fatty-acid-CoA thioesterase (hexadecanoate) (EC 3.1.2.2, 3.1.2.22), encoded by AAFOLC_00890.
- Acyl carrier protein + ATP + Hexadecanoate (n-C16:0) -> AMP + Palmitoyl-ACP (n-C16:0ACP) + Diphosphate in the cytosol. Acyl-[acyl-carrier-protein] synthetase  (n-C16:0) (EC 6.2.1.20), no gene assigned.
- ATP [cytosol] + CoA [cytosol] + H+ [periplasm] + Hexadecenoate (n-C16:1) [periplasm] -> AMP [cytosol] + H+ [cytosol] + Hexadecenoyl-CoA (n-C16:1CoA) [cytosol] + Diphosphate [cytosol]. Fatty-acid-CoA ligase (hexadecenoate transport via vectoral Co-A coupling), encoded by AAFOLC_02280 or AAFOLC_04705 or AAFOLC_17875 or AAFOLC_20940.
- H2O + Hexadecenoyl-CoA (n-C16:1CoA) -> CoA + H+ + Hexadecenoate (n-C16:1) in the cytosol. Fatty-acid-CoA thioesterase (hexadecenoate), encoded by AAFOLC_00890.
- ATP [cytosol] + CoA [cytosol] + H+ [periplasm] + Octadecanoate (n-C18:0) [periplasm] -> AMP [cytosol] + H+ [cytosol] + Diphosphate [cytosol] + Stearoyl-CoA (n-C18:0CoA) [cytosol]. Fatty-acid-CoA ligase (octadecanoate transport via vectoral Co-A coupling), encoded by AAFOLC_02280 or AAFOLC_04705 or AAFOLC_17875 or AAFOLC_20940.
- H2O + Stearoyl-CoA (n-C18:0CoA) -> CoA + H+ + Octadecanoate (n-C18:0) in the cytosol. Fatty-acid-CoA thioesterase (octadecanoate) (EC 3.1.2.2), encoded by AAFOLC_00890.
- ATP [cytosol] + CoA [cytosol] + H+ [periplasm] + Octadecenoate (n-C18:1) [periplasm] -> AMP [cytosol] + H+ [cytosol] + Octadecenoyl-CoA (n-C18:1CoA) [cytosol] + Diphosphate [cytosol]. Fatty-acid-CoA ligase (octadecenoate transport via vectoral Co-A coupling), encoded by AAFOLC_02280 or AAFOLC_04705 or AAFOLC_17875 or AAFOLC_20940.
- H2O + Octadecenoyl-CoA (n-C18:1CoA) -> CoA + H+ + Octadecenoate (n-C18:1) in the cytosol. Fatty-acid-CoA thioesterase (octadecenoate), encoded by AAFOLC_00890.
- Acyl carrier protein + ATP + Octadecenoate (n-C18:1) -> AMP + Cis-octadec-11-enoyl-[acyl-carrier protein] (n-C18:1) + Diphosphate in the cytosol. Acyl-[acyl-carrier-protein] synthetase  (n-C18:1), no gene assigned.
- ATP [cytosol] + CoA [cytosol] + H+ [periplasm] + Hexanoate (n-C6:0) [periplasm] -> AMP [cytosol] + H+ [cytosol] + Hexanoyl-CoA (n-C6:0CoA) [cytosol] + Diphosphate [cytosol]. Fatty-acid-CoA ligase (hexanoate transport via vectoral Co-A coupling), encoded by AAFOLC_02280 or AAFOLC_04705 or AAFOLC_17875 or AAFOLC_20940.
- H2O + Hexanoyl-CoA (n-C6:0CoA) -> CoA + H+ + Hexanoate (n-C6:0) in the cytosol. Fatty-acid-CoA thioesterase (hexanoate), encoded by AAFOLC_00890.
- ATP [cytosol] + CoA [cytosol] + H+ [periplasm] + Octanoate (n-C8:0) [periplasm] -> AMP [cytosol] + H+ [cytosol] + Octanoyl-CoA (n-C8:0CoA) [cytosol] + Diphosphate [cytosol]. Fatty-acid-CoA ligase (octanoate transport via vectoral Co-A coupling), encoded by AAFOLC_02280 or AAFOLC_04705 or AAFOLC_17875 or AAFOLC_20940.
- H2O + Octanoyl-CoA (n-C8:0CoA) -> CoA + H+ + Octanoate (n-C8:0) in the cytosol. Fatty-acid-CoA thioesterase (octanoate), encoded by AAFOLC_00890.
- Acetyl-CoA + D-Glucosamine 1-phosphate -> N-Acetyl-D-glucosamine 1-phosphate + CoA + H+ in the cytosol. Glucosamine-1-phosphate N-acetyltransferase (EC 2.3.1.157, 2.3.1.4), encoded by AAFOLC_15715.
- N-Acetyl-D-glucosamine 1-phosphate + H+ + UTP -> Diphosphate + UDP-N-acetyl-D-glucosamine in the cytosol. UDP-N-acetylglucosamine diphosphorylase (EC 2.7.7.23), encoded by AAFOLC_15715.
- Phosphoenolpyruvate + UDP-N-acetyl-D-glucosamine -> Phosphate + UDP-N-acetyl-3-O-(1-carboxyvinyl)-D-glucosamine in the cytosol. UDP-N-acetylglucosamine 1-carboxyvinyltransferase (EC 2.5.1.7), encoded by AAFOLC_07585.
- H+ + NADPH + UDP-N-acetyl-3-O-(1-carboxyvinyl)-D-glucosamine -> NADP+ + UDP-N-acetylmuramate in the cytosol. UDP-N-acetylenolpyruvoylglucosamine reductase (EC 1.3.1.98), encoded by AAFOLC_04110 or AAFOLC_22455.
- L-Alanine + ATP + UDP-N-acetylmuramate -> ADP + H+ + Phosphate + UDP-N-acetylmuramoyl-L-alanine in the cytosol. UDP-N-acetylmuramoyl-L-alanine synthetase (EC 6.3.2.8), encoded by AAFOLC_03475.
- ATP + D-Glutamate + UDP-N-acetylmuramoyl-L-alanine -> ADP + H+ + Phosphate + UDP-N-acetylmuramoyl-L-alanyl-D-glutamate in the cytosol. UDP-N-acetylmuramoyl-L-alanyl-D-glutamate synthetase (EC 6.3.2.9), encoded by AAFOLC_02715.
- Meso-2,6-Diaminoheptanedioate + ATP + UDP-N-acetylmuramoyl-L-alanyl-D-glutamate -> ADP + H+ + Phosphate + UDP-N-acetylmuramoyl-L-alanyl-D-gamma-glutamyl-meso-2,6-diaminopimelate in the cytosol. UDP-N-acetylmuramoyl-L-alanyl-D-glutamyl-meso-2,6-diaminopimelate synthetase (EC 6.3.2.13), encoded by AAFOLC_02735.
- D-Glucose 1-phosphate + H+ + UTP -> Diphosphate + UDPglucose in the cytosol. UTP-glucose-1-phosphate uridylyltransferase (irreversible) (EC 2.7.7.64, 2.7.7.9), encoded by AAFOLC_01060.
- D-Fructose 6-phosphate + L-Glutamine -> D-Glucosamine 6-phosphate + L-Glutamate in the cytosol. Glutamine-fructose-6-phosphate transaminase (EC 2.6.1.16), encoded by AAFOLC_15710.
- D-Glucosamine 1-phosphate <-> D-Glucosamine 6-phosphate in the cytosol. Phosphoglucosamine mutase (EC 5.4.2.10), encoded by AAFOLC_00030 or AAFOLC_22215.
- D-Glutamate <-> L-Glutamate in the cytosol. Glutamate racemase (EC 5.1.1.3), encoded by AAFOLC_16040.
- H2O + 1D-myo-Inositol 1-phosphate -> Myo-Inositol + Phosphate in the cytosol. Myo-inositol 1-phosphatase (EC 3.1.3.25), encoded by AAFOLC_05530 or AAFOLC_09490.
- H2O + Undecaprenyl diphosphate -> H+ + Phosphate + Undecaprenyl phosphate in the cytosol. Undecaprenyl-diphosphatase, encoded by AAFOLC_03190.
- GDP-D-mannose + H2O -> GMP + 2 H+ + D-Mannose 1-phosphate in the cytosol. GDP-mannose phyrophosphatase (EC 3.6.1.-, 3.6.1.21), no gene assigned.
- GDP + H+ + D-Mannose 1-phosphate -> GDP-D-mannose + Phosphate in the cytosol. Mannose-1-phosphate guanylyltransferase (GDP) (EC 2.7.7.22), encoded by AAFOLC_16495.

Subsystem: Cell Envelope Biosynthesis